Tepidimicrobiaceae_MAG_03__testmultiplegenomes_RAST_fbamodel_SEED_model (TheMEMOLab/SalmonMicrobialGenomeAtlas_SMGA): Terpenoid backbone biosynthesis
Organism: an organism or community that the file does not name
10 reactions and 8 genes.
The model file names no subsystems; reactions are grouped by the subsystem or pathway that their identifiers have in BiGG, VMH, KEGG or MetaCyc, so a group may be only a fragment of its pathway.

reaction | equation | compartment | EC | gene rule | PMID
Isopentenyl-diphosphate delta3-delta2-isomerase | Isopentenyldiphosphate ⇌ DMAPP | cytosol_0 | 5.3.3.2 | Tepidimicrobiaceae_MAG_03__testmultiplegenomes.RAST.CDS.1101 or Tepidimicrobiaceae_MAG_03__testmultiplegenomes.RAST.CDS.691 | -
Dimethylallyl-diphosphate:isopentenyl-diphosphate | DMAPP + Isopentenyldiphosphate → Geranyldiphosphate + H+ + PPi | cytosol_0 | 2.5.1.1 | unknown gene | -
Geranyl-diphosphate:isopentenyl-diphosphate geranyltrans-transferase | Isopentenyldiphosphate + Geranyldiphosphate → PPi + H+ + Farnesyldiphosphate | cytosol_0 | 2.5.1.10 | Tepidimicrobiaceae_MAG_03__testmultiplegenomes.RAST.CDS.1334 | -
(2E,6E)-farnesyl-diphosphate:isopentenyl-diphosphate farnesyltranstransferase (adding 4 isopentenyl units) | 4 Isopentenyldiphosphate + Farnesyldiphosphate → 4 PPi + 4 H+ + all-trans-Heptaprenyl diphosphate | cytosol_0 | 2.5.1.30 | Tepidimicrobiaceae_MAG_03__testmultiplegenomes.RAST.CDS.2020 | -
dimethyallyl diphosphate:NADP+ oxidoreductase | H+ + NADPH + 1-Hydroxy-2-methyl-2-butenyl 4-diphosphate → DMAPP + H2O + NADP | cytosol_0 | 1.17.1.2 | unknown gene | -
2E 6E farnesyl diphosphate isopentenyl diphosphate cistransferase adding 8 isopentenyl units | 7 Isopentenyldiphosphate + trans,trans,cis-Geranylgeranyl diphosphate → 7 H+ + Bactoprenyl diphosphate + 7 PPi | cytosol_0 | 2.5.1.31 | unknown gene | -
1-Deoxy-D-xylulose-5-phosphate isomeroreductase | H+ + 1-deoxy-D-xylulose5-phosphate + NADPH → NADP + 2-C-methyl-D-erythritol4-phosphate | cytosol_0 | 1.1.1.267 | unknown gene | -
CTP: 2-C-Methyl-D-erythritol 4-phosphate cytidylyltransferase | CTP + 2-C-methyl-D-erythritol4-phosphate → PPi + 4--cytidine5-diphospho-2-C-methyl-D-erythritol | cytosol_0 | 2.7.7.60 | Tepidimicrobiaceae_MAG_03__testmultiplegenomes.RAST.CDS.241 | -
ATP 4 Cytidine 5 diphospho 2 C methyl D erythritol 2 phosphotransferase | ATP + 4--cytidine5-diphospho-2-C-methyl-D-erythritol → ADP + H+ + 2-phospho-4--cytidine5-diphospho-2-C-methyl-D-erythritol | cytosol_0 | 2.7.1.148 | Tepidimicrobiaceae_MAG_03__testmultiplegenomes.RAST.CDS.972 or Tepidimicrobiaceae_MAG_03__testmultiplegenomes.RAST.CDS.1230 | -
2 Phospho 4 cytidine 5 diphospho 2 C methyl D erythritol CMP lyase cyclizing | 2-phospho-4--cytidine5-diphospho-2-C-methyl-D-erythritol ⇌ CMP + 2-C-methyl-D-erythritol2-4-cyclodiphosphate | cytosol_0 | 4.6.1.12 | Tepidimicrobiaceae_MAG_03__testmultiplegenomes.RAST.CDS.240 | -

Genes: Tepidimicrobiaceae_MAG_03__testmultiplegenomes.RAST.CDS.1101, Tepidimicrobiaceae_MAG_03__testmultiplegenomes.RAST.CDS.691, Tepidimicrobiaceae_MAG_03__testmultiplegenomes.RAST.CDS.240, Tepidimicrobiaceae_MAG_03__testmultiplegenomes.RAST.CDS.972, Tepidimicrobiaceae_MAG_03__testmultiplegenomes.RAST.CDS.1230, Tepidimicrobiaceae_MAG_03__testmultiplegenomes.RAST.CDS.241, Tepidimicrobiaceae_MAG_03__testmultiplegenomes.RAST.CDS.1334, Tepidimicrobiaceae_MAG_03__testmultiplegenomes.RAST.CDS.2020